Model Exported from COBRA Toolbox (emilpaulitz/PCM): lysine synthesis
Organism: Arabidopsis thaliana
3 reactions and 10 genes.

1. Tetrahydrodipicolinate synthase (DHDPS_h), EC 4.3.3.7
   Pyruvate + Aspartate 4-semialdehyde → H2O, water + H+, proton + (2S,4S)-4-Hydroxy-2,3,4,5-tetrahydrodipicolinate  (chloroplast)
   Genes: GH714_028200 or GH714_034878 or GH714_034887 or lcl_JAAGAX010000006.1_prot_KAF2312496.1_318 or lcl_JAAGAX010000015.1_prot_KAF2291692.1_1867

2. DAP aminotransferase (DAPAT_h), EC 2.6.1.83
   H2O, water + Glutamate + H+, proton + 2,3,4,5-Tetrahydrodipicolinate → alpha-Ketoglutarate, 2-Oxoglutarate + Diaminopimelate  (chloroplast)
   Genes: lcl_JAAGAX010000013.1_prot_KAF2296482.1_1899

3. DAP decarboxylase (DAPDC_h), EC 4.1.1.20
   H+, proton + meso-Diaminopimelate → CO2, carbon dioxide + Lysine  (chloroplast)
   Genes: GH714_031711 or GH714_031759 or lcl_JAAGAX010000002.1_prot_KAF2322878.1_1563 or lcl_JAAGAX010000002.1_prot_KAF2322884.1_1557

Genes: GH714_028200, GH714_034878, GH714_034887, lcl_JAAGAX010000006.1_prot_KAF2312496.1_318, lcl_JAAGAX010000015.1_prot_KAF2291692.1_1867, lcl_JAAGAX010000013.1_prot_KAF2296482.1_1899, GH714_031711, GH714_031759, lcl_JAAGAX010000002.1_prot_KAF2322878.1_1563, lcl_JAAGAX010000002.1_prot_KAF2322884.1_1557